One subsystem of EMBL GEMs Hoeflea olei JC234, a genome-scale metabolic model of Hoeflea olei JC234: 15 reactions and 17 genes.
The model file names no subsystems; reactions are grouped by the subsystem or pathway that their identifiers have in BiGG, VMH, KEGG or MetaCyc, so a group may be only a fragment of its pathway.

reaction | equation | compartment | EC | gene rule | PMID
Folate reductase | NADPH + Folate → 7,8-Dihydrofolate + NADP+ | cytosol | 1.5.1.3 | WP_066183672.1 | -
Glycolaldehyde dehydrogenase | Glycolaldehyde + H2O + NAD+ → Glycolate + 2 H+ + NADH | cytosol | 1.2.1.21 | WP_066177299.1 or WP_066182348.1 or WP_083219976.1 | -
2-amino-4-hydroxy-6-hydroxymethyldihydropteridine diphosphokinase | ATP + 2 Amino 4 hydroxy 6 hydroxymethyl 7 8 dihydropteridine → AMP + H+ + 2 Amino 4 hydroxy 6 hydroxymethyl 7 8 dihydropteridine diphosphate | cytosol | - | WP_066178523.1 | -
Dihydropteroate synthase | 4-Aminobenzoate + 2 Amino 4 hydroxy 6 hydroxymethyl 7 8 dihydropteridine diphosphate → Dihydropteroate + Diphosphate | cytosol | 2.5.1.15 | WP_066178518.1 | -
Methylenetetrahydrofolate dehydrogenase (NADP) | 5,10-Methylenetetrahydrofolate + NADP+ ⇌ 5,10-Methenyltetrahydrofolate + NADPH | cytosol | 1.5.1.5 | WP_066181839.1 | -
Methenyltetrahydrofolate cyclohydrolase | H2O + 5,10-Methenyltetrahydrofolate ⇌ 10-Formyltetrahydrofolate + H+ | cytosol | 3.5.4.9 | WP_066173379.1 or WP_066181839.1 | -
Formyltetrahydrofolate deformylase | 10-Formyltetrahydrofolate + H2O → Formate + H+ + 5,6,7,8-Tetrahydrofolate | cytosol | 3.5.1.10 | WP_066177665.1 or WP_066180516.1 | -
Formate-tetrahydrofolate ligase | ATP + Formate + 5,6,7,8-Tetrahydrofolate → 10-Formyltetrahydrofolate + ADP + Phosphate | cytosol | 6.3.4.3 | WP_066173379.1 | -
Tetrahydrofolate aminomethyltransferase | H2O + 5,10-Methenyltetrahydrofolate → 5-Formyltetrahydrofolate + H+ | cytosol | 2.1.2.10 | WP_066181623.1 | -
Aminomethyltransferase | 5-Formyltetrahydrofolate + H+ → H2O + 5,10-Methenyltetrahydrofolate | cytosol | 2.1.2.10 | WP_066173538.1 or WP_066173805.1 | -
5 formethyltetrahydrofolate cyclo ligase | 5-Formyltetrahydrofolate + ATP → ADP + 5,10-Methenyltetrahydrofolate + Phosphate | cytosol | 6.3.3.2 | WP_066173805.1 | -
Methylenetetrahydrofolate dehydrogenase  NAD | 5,10-Methylenetetrahydrofolate + NAD+ → 5,10-Methenyltetrahydrofolate + NADH | cytosol | 1.5.1.15 | WP_083220097.1 | -
5,10-methylenetetrahydrofolate reductase (NADH) | 2 H+ + 5,10-Methylenetetrahydrofolate + NADH → 5-Methyltetrahydrofolate + NAD+ | cytosol | 1.5.1.20 | WP_066176183.1 | -
5,10-methylenetetrahydrofolate reductase (NADH) | H+ + 5,10-Methylenetetrahydrofolate + NADH → 5-Methyltetrahydrofolate + NAD+ | cytosol | 1.5.1.20 | WP_066176183.1 | -
5 10 methylenetetrahydrofolatereductase  NADPH | 2 H+ + 5,10-Methylenetetrahydrofolate + NADPH → 5-Methyltetrahydrofolate + NADP+ | cytosol | 1.5.1.20 | WP_066173541.1 or WP_066177660.1 | -

Genes: WP_066178518.1, WP_066183672.1, WP_066173538.1, WP_066173805.1, WP_066177665.1, WP_066180516.1, WP_066173379.1, WP_066177299.1, WP_066182348.1, WP_083219976.1, WP_066178523.1, WP_066181839.1, WP_083220097.1, WP_066176183.1, WP_066173541.1, WP_066177660.1, WP_066181623.1

Subsystem: Folate Metabolism